Alanine, aspartate and glutamate metabolism in Acidaminococcus intestini
Subsystem of . (ModelSEED/MicrobiomeNotebooks), a genome-scale metabolic model of Acidaminococcus intestini. It holds 12 reactions and 17 genes.
The model file names no subsystems; reactions are grouped by the subsystem or pathway that their identifiers have in BiGG, VMH, KEGG or MetaCyc, so a group may be only a fragment of its pathway.

1. Carbon-dioxide:ammonia ligase (ADP-forming,carbamate-phosphorylating), EC 6.3.4.16, 6.3.4.16-
   H2O + 2 ATP + CO2 + NH3 => 2 ADP + Phosphate + 3 H+ + Carbamoylphosphate  (cytosol)
   Genes: FCJLID_07585

2. L-Alanine:2-oxoglutarate aminotransferase, EC 2.6.1.2
   2-Oxoglutarate + L-Alanine <=> Pyruvate + L-Glutamate  (cytosol)
   Genes: FCJLID_01985

3. L-glutamine:D-fructose-6-phosphate isomerase (deaminating), EC 2.6.1.16
   L-Glutamine + D-fructose-6-phosphate <=> L-Glutamate + D-Glucosamine phosphate  (cytosol)
   Genes: FCJLID_04725

4. L-Glutamate:NAD+ oxidoreductase (deaminating), EC 1.4.1.2, 1.4.1.3, 1.4.1.4
   H2O + NAD + L-Glutamate <=> NADH + NH3 + 2-Oxoglutarate + H+  (cytosol)
   Genes: FCJLID_02930

5. L-Glutamate:NADP+ oxidoreductase (deaminating), EC 1.4.1.3, 1.4.1.4
   H2O + NADP + L-Glutamate <=> NADPH + NH3 + 2-Oxoglutarate + H+  (cytosol)
   Genes: FCJLID_02930

6. L-Aspartate:2-oxoglutarate aminotransferase, EC 2.6.1.1
   2-Oxoglutarate + L-Aspartate <=> L-Glutamate + Oxaloacetate  (cytosol)
   Genes: FCJLID_00135 or FCJLID_01975 or FCJLID_01985 or FCJLID_05160 or FCJLID_05555 or FCJLID_01975 or FCJLID_05555 or FCJLID_09180

7. L-Glutamate:ammonia ligase (ADP-forming), EC 6.3.1.2
   ATP + NH3 + L-Glutamate => ADP + Phosphate + L-Glutamine + H+  (cytosol)
   Genes: FCJLID_02255 or FCJLID_02255

8. L-Glutamine amidohydrolase, EC 3.5.1.2, 3.5.1.38, 6.3.5.4
   H2O + L-Glutamine => NH3 + L-Glutamate  (cytosol)
   Genes: FCJLID_06420 and FCJLID_03705 and FCJLID_10665 and FCJLID_06425

9. 2-(Nomega-L-arginino)succinate arginine-lyase (fumarate-forming), EC 4.3.2.1
   L-Argininosuccinate <=> L-Arginine + Fumarate  (cytosol)
   Genes: FCJLID_09090

10. L-Citrulline:L-aspartate ligase (AMP-forming), EC 6.3.4.5
   ATP + L-Aspartate + Citrulline => PPi + AMP + 2 H+ + L-Argininosuccinate  (cytosol)
   Genes: FCJLID_09095

11. L-Asparagine amidohydrolase, EC 3.5.1.1, 3.5.1.38
   H2O + L-Asparagine => NH3 + L-Aspartate  (cytosol)
   Genes: FCJLID_10850

12. L-Aspartate:ammonia ligase (AMP-forming), EC 6.3.1.1, 6.3.5.4
   ATP + NH3 + L-Aspartate => PPi + AMP + 2 H+ + L-Asparagine  (cytosol)